Glyoxylate and dicarboxylate metabolism in Hoylesella enoeca
Subsystem of 76123.5 (emmamglass/ProbioticsAndWomensHealth), a genome-scale metabolic model of Hoylesella enoeca. It holds 5 reactions and 8 genes.
The model file names no subsystems; reactions are grouped by the subsystem or pathway that their identifiers have in BiGG, VMH, KEGG or MetaCyc, so a group may be only a fragment of its pathway.
Identifiers like peo:AS203_07180 are KEGG genes, often of other species, which seem to stand in for this genome's matching genes.

reaction | equation | compartment | EC | gene rule | PMID
Aminomethyltransferase | NAD + Glycine + Tetrahydrofolate <=> NADH + CO2 + 5-10-Methylenetetrahydrofolate + NH3 | cytosol | 1.4.4.2, 1.8.1.4, 2.1.2.10 | peo:AS203_07180 or peo:AS203_07185 or peo:AS203_07190 or peo:AS203_07195 or peo:AS203_07175 | -
2-Keto-4-Hydroxyglutaric Aldolase | 4-Hydroxy-2-oxoglutarate <=> Glyoxalate + Pyruvate | cytosol | 4.1.3.16, 4.1.3.42 | peo:AS203_10895 | -
Glycolate dehydrogenase (NAD) | NAD + Glycolate <=> NADH + Glyoxalate + H+ | cytosol | 1.1.1.26, 1.1.1.29, 1.1.99.14 | peo:AS203_09830 | -
3-Oxalomalate Glyoxylate-Lyase (Oxaloacetate-Forming) | 3-Oxalomalate <=> Oxaloacetate + Glyoxalate | cytosol | 4.1.3.13 | - | -
Phosphoglycolate Phosphatase, Glyoxysomal | 2-Phosphoglycolate + H2O => Glycolate + Phosphate | cytosol | 3.1.3.18 | peo:AS203_02865 | -

Genes: peo:AS203_07180, peo:AS203_07185, peo:AS203_07190, peo:AS203_07195, peo:AS203_07175, peo:AS203_10895, peo:AS203_02865, peo:AS203_09830